A KEGG organism pathway
Organism: Streptomyces sp. CCM_MD2014 (Prokaryotes > Bacteria > Actinomycetota > Streptomyces)
Projected from a reference pathway through KEGG orthologs, so not all of it need apply to this organism.

Reaction sequence 1:
(1) L-Glutamyl-tRNA(Glu) => (S)-4-Amino-5-oxopentanoate. L-Glutamyl-tRNA(Glu) + NADPH + H+ <=> (S)-4-Amino-5-oxopentanoate + tRNA(Glu) + NADP+ (R04109, EC 1.2.1.70). Catalysed by glutamyl-tRNA reductase: NI25_16740.
(2) (S)-4-Amino-5-oxopentanoate => 5-Aminolevulinate. 5-Aminolevulinate <=> (S)-4-Amino-5-oxopentanoate (R02272, EC 5.4.3.8). Catalysed by glutamate-1-semialdehyde 2,1-aminomutase: NI25_16500, NI25_00735.
(3) 5-Aminolevulinate => Porphobilinogen. 2 5-Aminolevulinate <=> Porphobilinogen + 2 H2O (R00036, EC 4.2.1.24). Catalysed by porphobilinogen synthase: NI25_16700.
(4) Porphobilinogen => Hydroxymethylbilane. 4 Porphobilinogen + H2O <=> Hydroxymethylbilane + 4 Ammonia (R00084, EC 2.5.1.61). Catalysed by hydroxymethylbilane synthase: NI25_35050, NI25_16735.
(5) Hydroxymethylbilane => Uroporphyrinogen III. Hydroxymethylbilane <=> Uroporphyrinogen III + H2O (R03165, EC 4.2.1.75). Catalysed by uroporphyrinogen-III synthase: NI25_23975; uroporphyrinogen III methyltransferase / synthase: NI25_16730.
(6) Uroporphyrinogen III => Coproporphyrinogen III. Uroporphyrinogen III <=> Coproporphyrinogen III + 4 CO2 (R03197, EC 4.1.1.37). Catalysed by uroporphyrinogen decarboxylase: NI25_09225.
(7) Coproporphyrinogen III => Coproporphyrin III. Coproporphyrinogen III + 3 Oxygen <=> Coproporphyrin III + 3 Hydrogen peroxide (R04178, EC 1.3.3.15). Catalysed by protoporphyrinogen/coproporphyrinogen III oxidase: NI25_09170.
(8) Coproporphyrin III => Fe-coproporphyrin III. Fe-coproporphyrin III + 2 H+ <=> Coproporphyrin III + Fe2+ (R11329, EC 4.99.1.9). Catalysed by protoporphyrin/coproporphyrin ferrochelatase: NI25_09930.
(9) Fe-coproporphyrin III => Heme. Fe-coproporphyrin III + 2 Hydrogen peroxide <=> Heme + 2 CO2 + 4 H2O (R11522, EC 1.3.98.5). Catalysed by hydrogen peroxide-dependent heme synthase: NI25_09165.

Reaction sequence 2:
(1) L-Glutamyl-tRNA(Glu) => (S)-4-Amino-5-oxopentanoate. Reaction R04109 (NI25_16740), as in step 1 of reaction sequence 1.
(2) (S)-4-Amino-5-oxopentanoate => 5-Aminolevulinate. Reaction R02272 (NI25_16500, NI25_00735), as in step 2 of reaction sequence 1.
(3) 5-Aminolevulinate => Porphobilinogen. Reaction R00036 (NI25_16700), as in step 3 of reaction sequence 1.
(4) Porphobilinogen => Hydroxymethylbilane. Reaction R00084 (NI25_35050, NI25_16735), as in step 4 of reaction sequence 1.
(5) Hydroxymethylbilane => Uroporphyrinogen III. Reaction R03165 (NI25_23975, NI25_16730), as in step 5 of reaction sequence 1.
(6) Uroporphyrinogen III => Precorrin 2. 2 S-Adenosyl-L-methionine + Uroporphyrinogen III <=> 2 S-Adenosyl-L-homocysteine + Precorrin 2 (R03194, EC 2.1.1.107). Catalysed by uroporphyrin-III C-methyltransferase / precorrin-2 dehydrogenase / sirohydrochlorin ferrochelatase: NI25_31405; uroporphyrinogen III methyltransferase / synthase: NI25_16730.
(7) Precorrin 2 => Sirohydrochlorin. Precorrin 2 + NAD+ <=> Sirohydrochlorin + NADH + H+ (R03947, EC 1.3.1.76). Catalysed by uroporphyrin-III C-methyltransferase / precorrin-2 dehydrogenase / sirohydrochlorin ferrochelatase: NI25_31405.
(8) Sirohydrochlorin => Siroheme. Siroheme + 2 H+ <=> Fe2+ + Sirohydrochlorin (R02864, EC 4.99.1.4). Catalysed by uroporphyrin-III C-methyltransferase / precorrin-2 dehydrogenase / sirohydrochlorin ferrochelatase: NI25_31405.

Reaction sequence 3 (genes listed for only part of it):
(1) Uroporphyrinogen III => Precorrin 2. Reaction R03194 (NI25_31405, NI25_16730), as in step 6 of reaction sequence 2.
(2) Precorrin 2 => Sirohydrochlorin. Reaction R03947 (NI25_31405), as in step 7 of reaction sequence 2.
(3) Sirohydrochlorin => Cobalt-sirohydrochlorin. Sirohydrochlorin + Cobalt ion <=> Cobalt-sirohydrochlorin + 2 H+ (R05807, EC 4.99.1.3). Catalysed by sirohydrochlorin cobaltochelatase: NI25_29920.
(4) Cobalt-sirohydrochlorin => Cobalt-factor III. Cobalt-sirohydrochlorin + S-Adenosyl-L-methionine <=> Cobalt-factor III + S-Adenosyl-L-homocysteine (R05808, EC 2.1.1.151). Catalysed by precorrin-2/cobalt-factor-2 C20-methyltransferase: NI25_29945.
(5) Cobalt-factor III => Cobalt-precorrin 4. S-Adenosyl-L-methionine + Cobalt-factor III + Reduced acceptor <=> S-Adenosyl-L-homocysteine + Cobalt-precorrin 4 + Acceptor (R11580, EC 2.1.1.272). Catalysed by cobalt-precorrin 5A hydrolase / cobalt-factor III methyltransferase / precorrin-3B C17-methyltransferase: NI25_29925.
(6) Cobalt-precorrin 4 => Cobalt-precorrin 5A. Cobalt-precorrin 4 + S-Adenosyl-L-methionine <=> Cobalt-precorrin 5A + S-Adenosyl-L-homocysteine (R05810, EC 2.1.1.271). Catalysed by precorrin-4/cobalt-precorrin-4 C11-methyltransferase: NI25_29935.
(7) Cobalt-precorrin 5A => Cobalt-precorrin 5B. Cobalt-precorrin 5A + H2O <=> Cobalt-precorrin 5B + Acetaldehyde (R07772, EC 3.7.1.12). Catalysed by cobalt-precorrin 5A hydrolase / cobalt-factor III methyltransferase / precorrin-3B C17-methyltransferase: NI25_29925.
(8) Cobalt-precorrin 5B => Cobalt-precorrin 6. Reaction R07773. No gene is listed for this step.
(9) Cobalt-precorrin 6 => Cobalt-dihydro-precorrin 6. Reaction R05812. No gene is listed for this step.
(10) Cobalt-dihydro-precorrin 6 => Cobalt-precorrin 7. Cobalt-dihydro-precorrin 6 + S-Adenosyl-L-methionine <=> Cobalt-precorrin 7 + S-Adenosyl-L-homocysteine + CO2 (R07774, EC 2.1.1.196). Catalysed by precorrin-6B C5,15-methyltransferase / cobalt-precorrin-6B C5,C15-methyltransferase: NI25_31395, NI25_29930.
(11) Cobalt-precorrin 7 => Cobalt-precorrin 8. Cobalt-precorrin 7 + S-Adenosyl-L-methionine <=> Cobalt-precorrin 8 + S-Adenosyl-L-homocysteine (R07775, EC 2.1.1.289). Catalysed by precorrin-6B C5,15-methyltransferase / cobalt-precorrin-6B C5,C15-methyltransferase: NI25_31395, NI25_29930.
(12) Cobalt-precorrin 8 <=> Cobyrinate (R05814, EC 5.4.99.60). Catalysed by precorrin-8X/cobalt-precorrin-8 methylmutase: cobH (NI25_16590).
(13) Cobyrinate => Cob(II)yrinate a,c diamide. Cobyrinate + 2 L-Glutamine + 2 ATP + 2 H2O <=> Cob(II)yrinate a,c diamide + 2 L-Glutamate + 2 ADP + 2 Orthophosphate (R05815, EC 6.3.5.11). Catalysed by cobyrinic acid a,c-diamide synthase: NI25_29950.

Reaction sequence 4 (genes listed for only part of it):
(1) L-Glutamate => L-Glutamyl-tRNA(Glu). tRNA(Glu) + L-Glutamate + ATP <=> L-Glutamyl-tRNA(Glu) + Diphosphate + AMP (R05578, EC 6.1.1.17). Catalysed by glutamyl-tRNA synthetase: NI25_11480.
(2) L-Glutamyl-tRNA(Glu) => (S)-4-Amino-5-oxopentanoate. Reaction R04109 (NI25_16740), as in step 1 of reaction sequence 1.
(3) (S)-4-Amino-5-oxopentanoate => 5-Aminolevulinate. Reaction R02272 (NI25_16500, NI25_00735), as in step 2 of reaction sequence 1.
(4) 5-Aminolevulinate => Porphobilinogen. Reaction R00036 (NI25_16700), as in step 3 of reaction sequence 1.
(5) Porphobilinogen => Hydroxymethylbilane. Reaction R00084 (NI25_35050, NI25_16735), as in step 4 of reaction sequence 1.
(6) Hydroxymethylbilane => Uroporphyrinogen III. Reaction R03165 (NI25_23975, NI25_16730), as in step 5 of reaction sequence 1.
(7) Uroporphyrinogen III => Coproporphyrinogen III. Reaction R03197 (NI25_09225), as in step 6 of reaction sequence 1.
(8) Coproporphyrinogen III => Protoporphyrinogen IX. Reaction R03220 or R06895. No gene is listed for this step.
(9) Protoporphyrinogen IX => Protoporphyrin. Protoporphyrinogen IX + 3 Oxygen <=> Protoporphyrin + 3 Hydrogen peroxide (R03222, EC 1.3.3.4). Catalysed by protoporphyrinogen/coproporphyrinogen III oxidase: NI25_09170. Alternatively: Protoporphyrinogen IX + 3 Quinone <=> Protoporphyrin + 3 Hydroquinone (R09489, EC 1.3.5.3). Catalysed by menaquinone-dependent protoporphyrinogen oxidase: NI25_03645.
(10) Protoporphyrin => Heme. Protoporphyrin + Fe2+ <=> Heme + 2 H+ (R00310, EC 4.98.1.1). Catalysed by protoporphyrin/coproporphyrin ferrochelatase: NI25_09930.

Reaction sequence 5 (genes listed for only part of it):
(1) Cob(II)yrinate a,c diamide => Adenosyl cobyrinate a,c diamide. 2 ATP + 2 Cob(II)yrinate a,c diamide + [Reduced NADPH---hemoprotein reductase] <=> 2 Triphosphate + 2 Adenosyl cobyrinate a,c diamide + [Oxidized NADPH---hemoprotein reductase] (R12184, EC 2.5.1.17). Catalysed by cob(I)alamin adenosyltransferase: NI25_12330; cob(I)alamin adenosyltransferase: NI25_29955.
(2) Adenosyl cobyrinate a,c diamide => Adenosyl cobyrinate hexaamide. Adenosyl cobyrinate a,c diamide + 4 L-Glutamine + 4 ATP + 4 H2O <=> Adenosyl cobyrinate hexaamide + 4 L-Glutamate + 4 Orthophosphate + 4 ADP (R05225, EC 6.3.5.10). Catalysed by adenosylcobyric acid synthase: NI25_29970.
(3) Adenosyl cobyrinate hexaamide => Adenosyl cobinamide. ATP + Adenosyl cobyrinate hexaamide + (R)-1-Aminopropan-2-ol <=> ADP + Orthophosphate + Adenosyl cobinamide (R07302, EC 6.3.1.10). Catalysed by adenosylcobinamide-phosphate synthase: NI25_29975.
(4) Adenosyl cobinamide => Adenosyl cobinamide phosphate. Adenosyl cobinamide + ATP <=> Adenosyl cobinamide phosphate + ADP (R05221, EC 2.7.1.156). Catalysed by adenosylcobinamide kinase / adenosylcobinamide-phosphate guanylyltransferase: NI25_28310. Alternatively: Adenosyl cobinamide + GTP <=> Adenosyl cobinamide phosphate + GDP (R06558, EC 2.7.1.156). Catalysed by adenosylcobinamide kinase / adenosylcobinamide-phosphate guanylyltransferase: NI25_28310.
* Alternative to steps 3-4: Adenosyl cobyrinate hexaamide => Adenosyl cobinamide phosphate. Adenosyl cobyrinate hexaamide + D-1-Aminopropan-2-ol O-phosphate + ATP <=> Adenosyl cobinamide phosphate + ADP + Orthophosphate (R06529, EC 6.3.1.10). Catalysed by adenosylcobinamide-phosphate synthase: NI25_29975.
(5) Adenosyl cobinamide phosphate => Adenosine-GDP-cobinamide. Adenosyl cobinamide phosphate + GTP <=> Adenosine-GDP-cobinamide + Diphosphate (R05222, EC 2.7.7.62). Catalysed by adenosylcobinamide kinase / adenosylcobinamide-phosphate guanylyltransferase: NI25_28310.
(6) New starting compound: Dimethylbenzimidazole => N1-(5-Phospho-alpha-D-ribosyl)-5,6-dimethylbenzimidazole. Nicotinate D-ribonucleotide + Dimethylbenzimidazole <=> Nicotinate + N1-(5-Phospho-alpha-D-ribosyl)-5,6-dimethylbenzimidazole + H+ (R04148, EC 2.4.2.21). Catalysed by nicotinate-nucleotide--dimethylbenzimidazole phosphoribosyltransferase: NI25_31400, NI25_28300.
(7) N1-(5-Phospho-alpha-D-ribosyl)-5,6-dimethylbenzimidazole => alpha-Ribazole. Reaction R04594. No gene is listed for this step.
(8) Adenosine-GDP-cobinamide + alpha-Ribazole => Cobamide coenzyme. Cobamide coenzyme + GMP <=> Adenosine-GDP-cobinamide + alpha-Ribazole (R05223, EC 2.7.8.26). Catalysed by adenosylcobinamide-GDP ribazoletransferase: NI25_28290.

Reaction sequence 6 (genes listed for only part of it):
(1) Uroporphyrinogen III => Precorrin 2. Reaction R03194 (NI25_31405, NI25_16730), as in step 6 of reaction sequence 2.
(2) Precorrin 2 => Precorrin 3A. S-Adenosyl-L-methionine + Precorrin 2 <=> S-Adenosyl-L-homocysteine + Precorrin 3A + H+ (R03948, EC 2.1.1.130). Catalysed by precorrin-2/cobalt-factor-2 C20-methyltransferase: NI25_29945.
(3) Precorrin 3A => Precorrin 3B. Reaction R05217. No gene is listed for this step.
(4) Precorrin 3B => Precorrin 4. S-Adenosyl-L-methionine + Precorrin 3B <=> S-Adenosyl-L-homocysteine + Precorrin 4 (R05180, EC 2.1.1.131). Catalysed by cobalt-precorrin 5A hydrolase / cobalt-factor III methyltransferase / precorrin-3B C17-methyltransferase: NI25_29925.
(5) Precorrin 4 => Precorrin 5. S-Adenosyl-L-methionine + Precorrin 4 <=> S-Adenosyl-L-homocysteine + Precorrin 5 (R05181, EC 2.1.1.133). Catalysed by precorrin-4/cobalt-precorrin-4 C11-methyltransferase: NI25_29935.
(6) Precorrin 5 => Precorrin 6X. Precorrin 6X + Acetate + S-Adenosyl-L-homocysteine <=> Precorrin 5 + S-Adenosyl-L-methionine + H2O (R05219, EC 2.1.1.152). Catalysed by precorrin-6A synthase: NI25_04350.
(7) Precorrin 6X => Precorrin 6Y. Reaction R05150. No gene is listed for this step.
(8) Precorrin 6Y => Precorrin 8X. 2 S-Adenosyl-L-methionine + Precorrin 6Y <=> 2 S-Adenosyl-L-homocysteine + Precorrin 8X + CO2 (R05149, EC 2.1.1.132). Catalysed by precorrin-6B C5,15-methyltransferase / cobalt-precorrin-6B C5,C15-methyltransferase: NI25_31395, NI25_29930.
(9) Precorrin 8X <=> Hydrogenobyrinate (R05177, EC 5.4.99.61). Catalysed by precorrin-8X/cobalt-precorrin-8 methylmutase: cobH.
(10) Hydrogenobyrinate => Hydrogenobyrinate a,c diamide. Hydrogenobyrinate + 2 L-Glutamine + 2 ATP + 2 H2O <=> Hydrogenobyrinate a,c diamide + 2 Orthophosphate + 2 L-Glutamate + 2 ADP (R05224, EC 6.3.5.9). Catalysed by cobyrinic acid a,c-diamide synthase: NI25_29950.
(11) Hydrogenobyrinate a,c diamide => Cob(II)yrinate a,c diamide. Hydrogenobyrinate a,c diamide + Cobalt ion + ATP + H2O <=> Cob(II)yrinate a,c diamide + Orthophosphate + ADP + H+ (R05227, EC 6.6.1.2). Catalysed by cobaltochelatase CobN: cobN (NI25_29965).

Further reactions:
* Cob(I)yrinate a,c diamide => Adenosyl cobyrinate a,c diamide. Cob(I)yrinate a,c diamide + ATP <=> Adenosyl cobyrinate a,c diamide + Triphosphate (R05220, EC 2.5.1.17). Catalysed by cob(I)alamin adenosyltransferase: NI25_12330; cob(I)alamin adenosyltransferase: NI25_29955.
* Uroporphyrinogen I => Coproporphyrinogen I. Uroporphyrinogen I <=> Coproporphyrinogen I + 4 CO2 (R04972, EC 4.1.1.37). Catalysed by uroporphyrinogen decarboxylase: NI25_09225.
* Protoporphyrin => Magnesium protoporphyrin. ATP + Protoporphyrin + Magnesium cation + H2O <=> ADP + Orthophosphate + Magnesium protoporphyrin + 2 H+ (R03877, EC 6.6.1.1). Catalysed by magnesium chelatase subunit D: NI25_12785, NI25_29960; magnesium chelatase subunit I: NI25_12790.
* Fe2+ => Fe3+. Oxygen + 4 Fe2+ + 4 H+ <=> 4 Fe3+ + 2 H2O (R00078, EC 1.16.3.1). Catalysed by bacterioferritin: NI25_28610.
* Biliverdin => Bilirubin. Bilirubin + Oxidised coenzyme F420-(gamma-Glu)n <=> Biliverdin + Reduced coenzyme F420-(gamma-Glu)n (R12481, EC 1.3.98.-). Catalysed by F420H(2)-dependent biliverdin reductase: NI25_02835.
* Heme => Heme O. Heme + H2O + trans,trans-Farnesyl diphosphate <=> Heme O + Diphosphate (R07411, EC 2.5.1.141). Catalysed by heme o synthase: NI25_29525.
* Heme O => Heme A. Heme O + H2O + 2 Acceptor <=> Heme A + 2 Reduced acceptor (R07412, EC 1.17.99.9). Catalysed by heme a synthase: NI25_29545.
* Heme => Biliverdin + Fe2+. Heme + 6 Reduced ferredoxin + 3 Oxygen + 6 H+ <=> Biliverdin + Fe2+ + CO + 6 Oxidized ferredoxin + 3 H2O (R11579, EC 1.14.15.20). Catalysed by heme oxygenase (biliverdin-producing, ferredoxin): NI25_27775.
* Cob(I)alamin => Cobamide coenzyme. ATP + Cob(I)alamin <=> Triphosphate + Cobamide coenzyme (R01492, EC 2.5.1.17). Catalysed by cob(I)alamin adenosyltransferase: NI25_12330; cob(I)alamin adenosyltransferase: NI25_29955.
* Cobinamide => Adenosyl cobinamide. ATP + Cobinamide <=> Triphosphate + Adenosyl cobinamide (R07268, EC 2.5.1.17). Catalysed by cob(I)alamin adenosyltransferase: NI25_12330; cob(I)alamin adenosyltransferase: NI25_29955.

This pathway is Porphyrin metabolism - Streptomyces sp. CCM_MD2014.
KEGG pathway strd00860
Class: Metabolism > Metabolism of cofactors and vitamins

Porphyrins are a group of chemical compounds with the backbone ring structure consisting of four linked pyrrole units. Metal complexes of porphyrins, as well as those of corrinoids with the one-carbon shorter ring structure, play important biological roles. They include iron-containing heme, magnesium-containing chlorophyll, nickel-containing coenzyme F430 and cobalt-containing cobamide (such as vitamin B12 coenzyme) as shown in this map.

Modules complete in this genome:
* Siroheme biosynthesis, glutamyl-tRNA => siroheme (M00846)
* Heme biosynthesis, bacteria, glutamyl-tRNA => coproporphyrin III => heme (M00926)
